One subsystem of 471876.6 (emmamglass/PATHGENN), a genome-scale metabolic model of Streptococcus pyogenes NZ131: 7 reactions and 8 genes.
The model file names no subsystems; reactions are grouped by the subsystem or pathway that their identifiers have in BiGG, VMH, KEGG or MetaCyc, so a group may be only a fragment of its pathway.
The model names genes by KEGG entries, such as psor:RSJ16_02955. These are probably homologs, not this organism's own genes.

1. 2-Aminoadipic Aminotransferase, EC 2.6.1.39
   L-2-Aminoadipate + 2-Oxoglutarate ⇌ 2-Oxoadipate + L-Glutamate  (cytosol)
   Genes: psor:RSJ16_02955 or hhl:Halha_1641 or cfm:BJL90_12675

2. N-Succinyl-L-2,6-Diaminoheptanedioate:2-Oxoglutarate Amino-Transferase, EC 2.6.1.17
   2-Oxoglutarate + N-Succinyl-L-2,6-diaminopimelate ⇌ L-Glutamate + N-Succinyl-L-2-amino-6-oxopimelate  (cytosol)

3. Succinyl-Coa:2,3,4,5-Tetrahydropyridine-2,6-Dicarboxylate N-Succinyltransferase, EC 2.3.1.117
   tetrahydrodipicolinate + H2O + Succinyl-CoA ⇌ N-Succinyl-L-2-amino-6-oxopimelate + CoA  (cytosol)

4. N-Succinyl-LL-2,6-diaminoheptanedioate amidohydrolase, EC 3.5.1.18
   N-Succinyl-L-2,6-diaminopimelate + H2O ⇌ LL-2,6-Diaminopimelate + Succinate  (cytosol)
   Genes: stc:str1127 or seu:SEQ_0601

5. LL-2,6-Diaminoheptanedioate 2-epimerase, EC 5.1.1.7
   LL-2,6-Diaminopimelate ⇌ meso-2,6-Diaminopimelate  (cytosol)

6. Udp-N-Acetylmuramoyl-L-Alanyl-D-Glutamate:(L)-Meso-2,6-Diaminoheptanedioate Gamma-Ligase (Adp-Forming), EC 6.3.2.13
   ATP + meso-2,6-Diaminopimelate + UDP-N-acetylmuramoyl-L-alanyl-D-glutamate → UDP-N-acetylmuramoyl-L-alanyl-D-gamma-glutamyl-meso-2-6-diaminopimelate + ADP + Phosphate + H+  (cytosol)

7. UDP-N-acetylmuramoyl-L-alanyl-D-glutamyl-meso-2,6-diaminopimeloyl-D-alanyl-D-alanine synthetase, EC 6.3.2.10, 6.3.2.15
   Ala-Ala + UDP-N-acetylmuramoyl-L-alanyl-D-gamma-glutamyl-meso-2-6-diaminopimelate + ATP ⇌ UDP-N-acetylmuramoyl-L-alanyl-D-glutamyl-6-carboxy-L-lysyl-D-alanyl- D-alanine + ADP + Phosphate + H+  (cytosol)
   Genes: soz:Spy49_1136c or slac:SKTS_14590 or halk:CUU95_12670

Genes: psor:RSJ16_02955, hhl:Halha_1641, cfm:BJL90_12675, soz:Spy49_1136c, slac:SKTS_14590, halk:CUU95_12670, stc:str1127, seu:SEQ_0601

Subsystem: Lysine biosynthesis